Cardiolipin Biosynthesis CL(14:0/16:1(9Z)/18:0/18:0) (SMP0008322, PW009180)

Organism: Saccharomyces cerevisiae
Category: Metabolic

Steps:
1. Hydrogen Ion + Glycerone phosphate + NADPH => NADP + Glycerol 3-phosphate
2. (2E)-Hexadecenoyl-CoA + Glycerol 3-phosphate => Coenzyme A + 1-palmitoylglycerol 3-phosphate; enzyme: Glycerol-3-phosphate O-acyltransferase (GPT2, SCT1)
3. Palmityl-CoA + 1-palmitoylglycerol 3-phosphate => Coenzyme A + PA(14:0/16:1(9Z)); enzyme: oleoyl-CoA: lysophosphatidate acyltransferase (LOA1, ALE1, TGL4, SLC1, TGL5)
4. Transport: PA(14:0/16:1(9Z)) [Mitochondrial Outer Membrane] => PA(14:0/16:1(9Z)) [Inner Membrane]; transporter: Ups1/Mdm35p heterodimer (UPS1, MDM35)
5. Transport: PA(14:0/16:1(9Z)) [Endoplasmic Reticulum] => PA(14:0/16:1(9Z)) [Mitochondrial Outer Membrane]; transporter: ERMES COMPLEX (MMM1, MDM12, MDM10, MDM34)
6. Cytidine triphosphate + Hydrogen Ion + PA(14:0/16:1(9Z)) => CDP-DG(14:0/16:1(9Z)) + Pyrophosphate; enzyme: Phosphatidate cytidylyltransferase (CDS1, TAM41); EC 2.7.7.41
7. CDP-DG(14:0/16:1(9Z)) + Glycerol 3-phosphate => Cytidine monophosphate + PGP(14:0/16:1(9Z)) + Hydrogen Ion; enzyme: CDP-diacylglycerol--glycerol-3-phosphate 3-phosphatidyltransferase (PGS1); EC 2.7.8.5
8. Water + PGP(14:0/16:1(9Z)) => PG(14:0/16:1(9Z)) + Phosphate; enzyme: Phosphatidylglycerophosphatase GEP4, mitochondrial (GEP4); EC 3.1.3.27
9. PG(14:0/16:1(9Z)) + CDP-DG(18:0/18:0) => Cytidine monophosphate + CL(14:0/16:1(9Z)/18:0/18:0) + Hydrogen Ion; enzyme: Cardiolipin synthase (CMP-forming) (CRD1); EC 2.7.8.41
10. CL(14:0/16:1(9Z)/18:0/18:0) => CL(14:0/16:1(9Z)/18:0/18:0) (the change is not specified)
11. CL(14:0/16:1(9Z)/18:0/18:0) => 1-MLCL(0:0/16:0/16:0/16:0); enzyme: lipase Cldp1 (CENPK1137D_3078)
12. 1-MLCL(0:0/16:0/16:0/16:0) => 2-MLCL(16:0/16:0/16:0/0:0)
13. 2-MLCL(16:0/16:0/16:0/0:0) => 2-MLCL(16:0/16:0/16:0/0:0) (the change is not specified)
14. 2-MLCL(16:0/16:0/16:0/0:0) => CL(14:0/16:1(9Z)/18:0/18:0); enzyme: transacylase Taz1p (CENPK1137D_1833)

Proteins:
Glycerol-3-phosphate O-acyltransferase 2 (GPT2, P36148); Glycerol-3-phosphate O-acyltransferase 1 (SCT1, P32784); acyl-CoA:lyso-phospholipid acyltransferase (ALE1, Q08548); Probable 1-acyl-sn-glycerol-3-phosphate acyltransferase (SLC1, P33333); Lipase 4 (TGL4, P36165); Lysophosphatidic acid:oleoyl-CoA acyltransferase 1 (LOA1, Q06508); Lipase 5 (TGL5, Q12043); CDP-diacylglycerol--glycerol-3-phosphate 3-phosphatidyltransferase (PGS1, P25578); Phosphatidate cytidylyltransferase, mitochondrial (TAM41, P53230); Phosphatidylglycerophosphatase GEP4, mitochondrial (GEP4, P38812); Protein UPS1, mitochondrial (UPS1, Q05776); Mitochondrial distribution and morphology protein 34 (MDM34, P53083); Phosphatidate cytidylyltransferase (CDS1, P38221); Mitochondrial distribution and morphology protein 35 (MDM35, O60200); Maintenance of mitochondrial morphology protein 1 (MMM1, P41800); Mitochondrial distribution and morphology protein 10 (MDM10, P18409); Mitochondrial distribution and morphology protein 12 (MDM12, Q92328); Cardiolipin synthase (CMP-forming) (CRD1, Q07560); lipase Cldp1 (CENPK1137D_3078, N1P9W4); transacylase Taz1p (CENPK1137D_1833, N1NWI7)

Metabolites:
(2E)-Hexadecenoyl-CoA; 1-MLCL(0:0/16:0/16:0/16:0); 1-palmitoylglycerol 3-phosphate; 2-MLCL(16:0/16:0/16:0/0:0); CDP-DG(14:0/16:1(9Z)); CDP-DG(18:0/18:0); CL(14:0/16:1(9Z)/18:0/18:0); Coenzyme A; Cytidine monophosphate; Cytidine triphosphate; Glycerol 3-phosphate; Glycerone phosphate; Hydrogen Ion; NADP; NADPH; PA(14:0/16:1(9Z)); PG(14:0/16:1(9Z)); PGP(14:0/16:1(9Z)); Palmityl-CoA; Phosphate; Pyrophosphate; Water

Description:
The biosynthesis of cardiolipin (CL) begins in the endoplasmic reticulum. Glycerone phosphate interacts with an NADPH resulting in the release of NADP and glycerol 3-phosphate. Glycerol 3-phosphate reacts with glycerol-3-phosphate O-acyltransferase resulting in the release of 1-acyl-sn-glycerol 3-phosphate (lysophosphatidic acid or LysoPA). The resulting compound reacts with an acyl-CoA via lysophosphatidate acyltransferase, resulting in the release of a phosphatidic acid (PA or 1,2-diacyl-sn-glycerol 3-phosphate). Phosphatidic acid is transported to the mitochondrial outer membrane. Once in, it gets transported into the mitochondrial inner membrane. The phosphatidic acid reacts with cytidine triphosphate through a phosphatidate cytidyltransferase resulting in the release of a CDP-diacylglycerol (CDP-DG). The resulting compound reacts with a glycerol 3-phosphate through a CDP-diacylglycerol-glycerol-3-phosphate 3-phosphatidyltransferase resulting in the release of cytidine monophosphate and phosphatidylglycerophosphate (PGP). PGP reacts with phosphatidylglycerophosphatase GEP4 resulting in the release of phosphatidylglycerol (PG). PG reacts with a CDP-DG through a cardiolipin synthase resulting in the release of CL and cytidine monophosphate. Cardiolipin remodelling begins with the removal of an acyl chain to form 1-monolysocardiolipin (1-MLCL) via the lipase Cld1p. This is followed by the enzyme Taz1p transferring an acyl chain from a phospholipid (e.g. phosphatidylcholine) to reform cardiolipin.